One subsystem of SRR9220674.asm1 (Gibbons-Lab/2021_microbiome_course_data), a genome-scale metabolic model of an organism or community that the file does not name: 11 reactions and 11 genes.
The model file names no subsystems; reactions are grouped by the subsystem or pathway that their identifiers have in BiGG, VMH, KEGG or MetaCyc, so a group may be only a fragment of its pathway.

1. Glucose 6-phosphate dehydrogenase, EC 1.1.1.363, 1.1.1.49
   D-Glucose 6-phosphate + NADP+ <=> 6-phospho-D-glucono-1,5-lactone + H+ + NADPH  (cytosol)

2. 6-phosphogluconolactonase, EC 3.1.1.31
   6-phospho-D-glucono-1,5-lactone + H2O => 6-Phospho-D-gluconate + H+  (cytosol)
   Genes: k141_14_20

3. Glucose 6 phosphate isomerase, EC 5.1.3.15, 5.3.1.9
   D-Glucose 6-phosphate <=> Beta D glucose 6 phosphate  (cytosol)
   Genes: k141_45_69

4. Ribose-5-phosphate isomerase, EC 5.3.1.6
   Alpha-D-Ribose 5-phosphate <=> D-Ribulose 5-phosphate  (cytosol)
   Genes: k141_61_1

5. Ribulose 5-phosphate 3-epimerase, EC 5.1.3.1
   D-Ribulose 5-phosphate <=> D-Xylulose 5-phosphate  (cytosol)
   Genes: k141_36_15

6. Transketolase, EC 2.2.1.1
   Alpha-D-Ribose 5-phosphate + D-Xylulose 5-phosphate <=> Glyceraldehyde 3-phosphate + Sedoheptulose 7-phosphate  (cytosol)
   Genes: k141_70_2 or k141_70_3 or (k141_70_2 and k141_70_3)

7. Transaldolase, EC 2.2.1.2
   Glyceraldehyde 3-phosphate + Sedoheptulose 7-phosphate <=> D-Erythrose 4-phosphate + D-Fructose 6-phosphate  (cytosol)
   Genes: k141_75_12

8. Sedoheptulose 1,7-bisphosphate D-glyceraldehyde-3-phosphate-lyase, EC 4.1.2.13
   Sedoheptulose 1,7-bisphosphate <=> Dihydroxyacetone phosphate + D-Erythrose 4-phosphate  (cytosol)
   Genes: k141_25_15 or k141_32_6

9. Transketolase, EC 2.2.1.1
   D-Erythrose 4-phosphate + D-Xylulose 5-phosphate <=> D-Fructose 6-phosphate + Glyceraldehyde 3-phosphate  (cytosol)
   Genes: k141_70_2 or k141_70_3 or (k141_70_2 and k141_70_3)

10. Phosphofructokinase (s7p), EC 2.7.1.11
   ATP + Sedoheptulose 7-phosphate => ADP + H+ + Sedoheptulose 1,7-bisphosphate  (cytosol)
   Genes: k141_17_58

11. Sedoheptulose-bisphosphatase, EC 3.1.3.11, 3.1.3.37
   H2O + Sedoheptulose 1,7-bisphosphate => Phosphate + Sedoheptulose 7-phosphate  (cytosol)
   Genes: k141_3_80

Genes: k141_25_15, k141_32_6, k141_45_69, k141_17_58, k141_14_20, k141_36_15, k141_61_1, k141_3_80, k141_75_12, k141_70_2, k141_70_3

Subsystem: Pentose phosphate pathway